D-Glutamine and D-glutamate metabolism in an organism or community that the file does not name
Subsystem of 1496.3128.PATRIC.KEGGprot.bhi (csbl/cdifficile_diet_interactions), a genome-scale metabolic model of an organism or community that the file does not name. It holds 4 reactions and 5 genes.
The model file names no subsystems; reactions are grouped by the subsystem or pathway that their identifiers have in BiGG, VMH, KEGG or MetaCyc, so a group may be only a fragment of its pathway.
The model names genes by KEGG entries, such as hht:F506_08165. These are probably homologs, not this organism's own genes.

reaction | equation | compartment | EC | gene rule | PMID
rxn01153_c: D-Glutamine amidohydrolase | D-Glutamine + H2O => D-Glutamate + NH3 | cytosol | 3.5.1.2, 3.5.1.35, 3.5.1.38 | hht:F506_08165 or cdf:CD630_05580 | -
rxn00193_c: Glutamate Racemase | L-Glutamate <=> D-Glutamate | cytosol | 5.1.1.3 | cdf:CD630_35620 | -
rxn02008_c: UDP-N-acetylmuramoyl-L-alanine:D-glutamate ligase(ADP-forming) | UDP-N-acetylmuramoyl-L-alanine + ATP + D-Glutamate => UDP-N-acetylmuramoyl-L-alanyl-D-glutamate + ADP + Phosphate + H+ | cytosol | 6.3.2.9 | cdc:CD196_2494 | -
rxn02286_c: UDP-N-acetylmuramate:L-alanine ligase (ADP-forming) | ATP + L-Alanine + UDP-MurNAc => UDP-N-acetylmuramoyl-L-alanine + ADP + Phosphate + H+ | cytosol | 6.3.2.8 | cdf:CD630_35180 | -

Genes: hht:F506_08165, cdf:CD630_05580, cdf:CD630_35180, cdf:CD630_35620, cdc:CD196_2494